blankName (bsc-life/mteapy): Propanoate metabolism
Organism: Homo sapiens
23 reactions and 45 genes.

reaction | equation | compartment | EC | gene rule | PMID
MAR00153: Propanoate:CoA ligase (AMP-forming) | ATP + CoA + propanoate -> AMP + PPi + propanoyl-CoA | cytosol | 6.2.1.17, 6.2.1.1, 3.1.2.2 | ACSS3 or ACSS2 or ACSS1 | 11013297, 11013297, 10843999, 11150295, 1924964, 2009071, 7341659
MAR04331: Propionyladenylate:CoA propionyltransferase | AMP + H+ + propanoyl-CoA <-> CoA + propinol adenylate | cytosol | 6.2.1.17, 6.2.1.1 | ACSS3 or ACSS2 or ACSS1 | 10843999, 1924964, 2009071, 2884217, 7341659
MAR08078: propanoyl-CoA:oxaloacetate C-propanoyltransferase (thioester-hydrolysing, 1-carboxyethyl-forming) | H2O + OAA + propanoyl-CoA -> 2-methylcitrate + CoA + H+ | cytosol | - | - | -
MAR03797: Propanoate:CoA ligase (AMP-forming) | ATP + CoA + propanoate -> AMP + PPi + propanoyl-CoA | mitochondria | 6.2.1.17 | ACSS3 or ACSS2 or ACSS1 | 10843999, 11150295, 1924964, 2009071, 7341659
MAR03212 | FAD + propanoyl-CoA -> acrylyl-CoA + FADH2 | mitochondria | 1.3.99.3 | ACAD10 or ACADM or ACADS or ACAD8 or ACAD9 or ACADSB or ACAD11 | -
MAR11486: Formation of 2-Methyl-3-Oxo-Valeryl Coa | 2 propanoyl-CoA <-> CoA + 2-Methyl-3-Oxo-Valeryl Coenzyme A | mitochondria | 2.3.1.9 | ACAT1 | -
MAR11487: Formation of 2-Methyl-3-Oxo-Valerate | H2O + 2-Methyl-3-Oxo-Valeryl Coenzyme A -> CoA + H+ + 2-Methyl-3-Oxo-Valerate | mitochondria | - | - | -
MAR03800 | 2-oxobutyrate + CoA + NAD+ -> CO2 + NADH + propanoyl-CoA | mitochondria | 1.2.7.2 | BCKDHB and DLD and DBT and BCKDHA | 2649080, 283398, 3718468, 9381974
MAR04105: malonyl-CoA carboxy-lyase (acetyl-CoA-forming) | H+ + malonyl-CoA -> acetyl-CoA + CO2 | cytosol | 4.1.1.9 | MLYCD | 101148, 10455107, 15003260, 4180063, 4731972, 5578610, 9869665
MAR04106: malonyl-CoA carboxy-lyase (acetyl-CoA-forming) | H+ + malonyl-CoA -> acetyl-CoA + CO2 | mitochondria | 4.1.1.9 | MLYCD | 101148, 10455107, 15003260, 4180063, 4731972, 5578610, 9869665
MAR04107: malonyl-CoA carboxy-lyase (acetyl-CoA-forming) | H+ + malonyl-CoA -> acetyl-CoA + CO2 | peroxisome | 4.1.1.9 | MLYCD | 101148, 10455107, 15003260, 4180063, 4731972, 5578610, 9869665
MAR04459: ATP:propanoate adenylyltransferase | ATP + H+ + propanoate -> PPi + propinol adenylate | cytosol | 6.2.1.1, 6.2.1.17 | ACSS3 or ACSS2 or ACSS1 | 10843999, 1924964, 2009071, 2884217, 7341659
MAR04460: ATP:propanoate adenylyltransferase | ATP + H+ + propanoate -> PPi + propinol adenylate | mitochondria | 6.2.1.1, 6.2.1.17 | ACSS3 or ACSS2 or ACSS1 | 10843999, 1924964, 2009071, 2884217, 7341659
MAR04464: Acetoacetate carboxy-lyase (acetone-forming) | acetoacetate + H+ -> acetone + CO2 | mitochondria | 4.1.1.4 | - | 4076528, 4624981, 963888
MAR04741 | 3-hydroxypropionyl-CoA + H2O -> CoA + H+ + hydracrylate | mitochondria | 3.1.2.4 | HIBCH | 10989434, 8188708, 8824301
MAR04497: 3-hydroxypropanoate:NAD+ oxidoreductase | hydracrylate + NAD+ -> 3-oxopropanoate + H+ + NADH | mitochondria | 1.1.1.59 | DHCR24 | 13672942
MAR04282: 3-Oxopropanoate:NAD+ oxidoreductase (decarboxylating, CoA-acetylating) | 3-oxopropanoate + CoA + NAD+ -> acetyl-CoA + CO2 + NADH | mitochondria | 1.2.1.18, 1.2.1.27 | ALDH6A1 | 10989432, 1527093, 2768248, 4285894
MAR09803: 3-oxopropionyl-CoA:NAD+ oxidoreductase | 2 H+ + malonyl-CoA + NADPH <-> H2O + NADP+ + 3-oxopropionyl-CoA | mitochondria | - | - | -
MAR09804: 3-hydroxypropionyl-CoA:NADP+ oxidoreductase | 3-hydroxypropionyl-CoA + NADP+ <-> H+ + NADPH + 3-oxopropionyl-CoA | mitochondria | 1.1.1.- | HSD17B14 or HSD3B7 or DHRS2 or HTATIP2 or RDH10 or MDH1B or RDH12 or CBR4 or CTBP1 or RDH13 or BDH2 or HSD11B1L or SDR9C7 or SDR16C5 or HSD11B2 or SDR42E2 or SDR42E1 or WWOX or AKR1C1 or ADH5 or AKR1B10 or HSD17B11 or AKR1C4 or HSD17B8 or AKR1B15 or RDH14 | -
MAR00044: 3-Hydroxypropionate Dehydrogenase | NAD+ + hydracrylate <-> H+ + NADH + 3-oxopropanoate | cytosol | 1.1.1.59 | - | 4507604
MAR11394: Acetate Coenzyme A Ligase (ADP-Forming) | ATP + CoA + propanoate -> ADP + Pi + propanoyl-CoA | cytosol | 6.2.1.13 | ACSS2 | 10843999
MAR11429: 2-Methylisocitrate Dehydratase | H2O + (Z)-But-2-Ene-1,2,3-Tricarboxylate <-> (2S,3R)-3-Hydroxybutane-1,2,3-Tricarboxylate | cytosol | 4.2.1.99 | - | 7675781, 856801
MAR11489: Formation of 2-Methyl-3-Hydroxy-Valerate | H+ + NADH + 2-Methyl-3-Oxo-Valerate <-> NAD+ + 2-Methyl-3-Hydroxy-Valerate | cytosol | - | - | -

Genes: ACSS3, ACSS2, ACSS1, ACAD10, ACADM, ACADS, ACAD8, ACAD9, ACADSB, ACAD11, BCKDHB, DLD, DBT, BCKDHA, MLYCD, ALDH6A1, DHCR24, HIBCH, HSD17B14, HSD3B7, DHRS2, HTATIP2, RDH10, MDH1B, RDH12, CBR4, CTBP1, RDH13, BDH2, HSD11B1L, SDR9C7, SDR16C5, HSD11B2, SDR42E2, SDR42E1, WWOX, AKR1C1, ADH5, AKR1B10, HSD17B11, AKR1C4, HSD17B8, AKR1B15, RDH14, ACAT1